A KEGG organism pathway
Organism: Serratia sp. UGAL515B_01 (Prokaryotes > Bacteria > Enterobacteria > Serratia)
Genes are placed on KEGG's reference pathway by orthology. The organism may not use every step.
Only part of this genome's gene assignments is listed here.

[Reactions]
* Acetyl-[acyl-carrier protein] + Malonyl-[acyl-carrier protein] => Acetoacetyl-[acp]. Acetyl-[acyl-carrier protein] + Malonyl-[acyl-carrier protein] <=> Acetoacetyl-[acp] + CO2 + Acyl-carrier protein (R04355, EC 2.3.1.41). Catalysed by 3-oxoacyl-[acyl-carrier-protein] synthase I: fabB (OK023_10425).
* (3R)-3-Hydroxybutanoyl-[acyl-carrier protein] <=> But-2-enoyl-[acyl-carrier protein]. (3R)-3-Hydroxybutanoyl-[acyl-carrier protein] <=> But-2-enoyl-[acyl-carrier protein] + H2O (R04428, EC 4.2.1.59). Catalysed by 3-hydroxyacyl-[acyl-carrier protein] dehydratase / trans-2-decenoyl-[acyl-carrier protein] isomerase: fabA (OK023_06110).
* Butyryl-[acp] + Malonyl-[acyl-carrier protein] => 3-Oxohexanoyl-[acp]. Butyryl-[acp] + Malonyl-[acyl-carrier protein] <=> 3-Oxohexanoyl-[acp] + CO2 + Acyl-carrier protein (R04952, EC 2.3.1.41). Catalysed by 3-oxoacyl-[acyl-carrier-protein] synthase I: fabB.
* (3R)-3-Hydroxyhexanoyl-[acyl-carrier protein] <=> trans-Hex-2-enoyl-[acp]. (3R)-3-Hydroxyhexanoyl-[acyl-carrier protein] <=> trans-Hex-2-enoyl-[acp] + H2O (R04954, EC 4.2.1.59). Catalysed by 3-hydroxyacyl-[acyl-carrier protein] dehydratase / trans-2-decenoyl-[acyl-carrier protein] isomerase: fabA.
* Hexanoyl-[acp] + Malonyl-[acyl-carrier protein] => 3-Oxooctanoyl-[acp]. Hexanoyl-[acp] + Malonyl-[acyl-carrier protein] <=> 3-Oxooctanoyl-[acp] + CO2 + Acyl-carrier protein (R04957, EC 2.3.1.41). Catalysed by 3-oxoacyl-[acyl-carrier-protein] synthase I: fabB.
* (3R)-3-Hydroxyoctanoyl-[acyl-carrier protein] <=> trans-Oct-2-enoyl-[acp]. (3R)-3-Hydroxyoctanoyl-[acyl-carrier protein] <=> trans-Oct-2-enoyl-[acp] + H2O (R04537, EC 4.2.1.59). Catalysed by 3-hydroxyacyl-[acyl-carrier protein] dehydratase / trans-2-decenoyl-[acyl-carrier protein] isomerase: fabA.
* Octanoyl-[acp] + Malonyl-[acyl-carrier protein] => 3-Oxodecanoyl-[acp]. Octanoyl-[acp] + Malonyl-[acyl-carrier protein] <=> 3-Oxodecanoyl-[acp] + CO2 + Acyl-carrier protein (R04960, EC 2.3.1.41). Catalysed by 3-oxoacyl-[acyl-carrier-protein] synthase I: fabB.
* (3R)-3-Hydroxydecanoyl-[acyl-carrier protein] <=> trans-Dec-2-enoyl-[acp]. (3R)-3-Hydroxydecanoyl-[acyl-carrier protein] <=> trans-Dec-2-enoyl-[acp] + H2O (R04535, EC 4.2.1.59). Catalysed by 3-hydroxyacyl-[acyl-carrier protein] dehydratase / trans-2-decenoyl-[acyl-carrier protein] isomerase: fabA.
* Decanoyl-[acp] + Malonyl-[acyl-carrier protein] => 3-Oxododecanoyl-[acp]. Decanoyl-[acp] + Malonyl-[acyl-carrier protein] <=> 3-Oxododecanoyl-[acp] + CO2 + Acyl-carrier protein (R04963, EC 2.3.1.41). Catalysed by 3-oxoacyl-[acyl-carrier-protein] synthase I: fabB.
* (3R)-3-Hydroxydodecanoyl-[acyl-carrier protein] <=> trans-Dodec-2-enoyl-[acp]. (3R)-3-Hydroxydodecanoyl-[acyl-carrier protein] <=> trans-Dodec-2-enoyl-[acp] + H2O (R04965, EC 4.2.1.59). Catalysed by 3-hydroxyacyl-[acyl-carrier protein] dehydratase / trans-2-decenoyl-[acyl-carrier protein] isomerase: fabA.
* Dodecanoyl-[acyl-carrier protein] + Malonyl-[acyl-carrier protein] => 3-Oxotetradecanoyl-[acp]. Dodecanoyl-[acyl-carrier protein] + Malonyl-[acyl-carrier protein] <=> 3-Oxotetradecanoyl-[acp] + CO2 + Acyl-carrier protein (R04726, EC 2.3.1.41). Catalysed by 3-oxoacyl-[acyl-carrier-protein] synthase I: fabB.
* (3R)-3-Hydroxytetradecanoyl-[acyl-carrier protein] <=> trans-Tetradec-2-enoyl-[acp]. (3R)-3-Hydroxytetradecanoyl-[acyl-carrier protein] <=> trans-Tetradec-2-enoyl-[acp] + H2O (R04568, EC 4.2.1.59). Catalysed by 3-hydroxyacyl-[acyl-carrier protein] dehydratase / trans-2-decenoyl-[acyl-carrier protein] isomerase: fabA.
* Tetradecanoyl-[acp] + Malonyl-[acyl-carrier protein] => 3-Oxohexadecanoyl-[acp]. Tetradecanoyl-[acp] + Malonyl-[acyl-carrier protein] <=> 3-Oxohexadecanoyl-[acp] + CO2 + Acyl-carrier protein (R04968, EC 2.3.1.41). Catalysed by 3-oxoacyl-[acyl-carrier-protein] synthase I: fabB.
* (3R)-3-Hydroxypalmitoyl-[acyl-carrier protein] <=> trans-Hexadec-2-enoyl-[acp]. (3R)-3-Hydroxypalmitoyl-[acyl-carrier protein] <=> trans-Hexadec-2-enoyl-[acp] + H2O (R04544, EC 4.2.1.59). Catalysed by 3-hydroxyacyl-[acyl-carrier protein] dehydratase / trans-2-decenoyl-[acyl-carrier protein] isomerase: fabA.
* Acetyl-CoA <=> Malonyl-CoA. ATP + Acetyl-CoA + HCO3- <=> ADP + Orthophosphate + Malonyl-CoA (R00742, EC 6.4.1.2). Catalysed by acetyl-CoA carboxylase, biotin carboxylase subunit: accC (OK023_15540); acetyl-CoA carboxylase carboxyl transferase subunit beta: accD (OK023_10315); acetyl-CoA carboxylase biotin carboxyl carrier protein: accB (OK023_15535).
* Acyl-[acyl-carrier protein] + Malonyl-[acyl-carrier protein] => 3-Oxoacyl-[acyl-carrier protein]. Acyl-[acyl-carrier protein] + Malonyl-[acyl-carrier protein] <=> 3-Oxoacyl-[acyl-carrier protein] + CO2 + Acyl-carrier protein (R02768, EC 2.3.1.41). Catalysed by 3-oxoacyl-[acyl-carrier-protein] synthase I: fabB.
* (3R)-3-Hydroxyacyl-[acyl-carrier protein] <=> trans-2,3-Dehydroacyl-[acyl-carrier protein]. (3R)-3-Hydroxyacyl-[acyl-carrier protein] <=> trans-2,3-Dehydroacyl-[acyl-carrier protein] + H2O (R10208, EC 4.2.1.59). Catalysed by 3-hydroxyacyl-[acyl-carrier protein] dehydratase / trans-2-decenoyl-[acyl-carrier protein] isomerase: fabA.
* Hexadecanoyl-[acp] + Malonyl-[acyl-carrier protein] => 3-Oxostearoyl-[acp]. Hexadecanoyl-[acp] + Malonyl-[acyl-carrier protein] <=> 3-Oxostearoyl-[acp] + Acyl-carrier protein + CO2 (R07762, EC 2.3.1.41). Catalysed by 3-oxoacyl-[acyl-carrier-protein] synthase I: fabB.
* trans-Dec-2-enoyl-[acp] <=> cis-Dec-3-enoyl-[acp] (R07639, EC 5.3.3.14). Catalysed by 3-hydroxyacyl-[acyl-carrier protein] dehydratase / trans-2-decenoyl-[acyl-carrier protein] isomerase: fabA.

Name of this pathway: Fatty acid biosynthesis - Serratia sp. UGAL515B_01
KEGG pathway seru00061
Class: Metabolism > Lipid metabolism
